iJO1366 (opencobra/m_model_collection): Transport, Outer Membrane
Organism: Escherichia coli str. K-12 substr. MG1655
45 reactions and 24 genes.
The model file names no subsystems; reactions are grouped by the subsystem or pathway that their identifiers have in BiGG, VMH, KEGG or MetaCyc, so a group may be only a fragment of its pathway.

1. 1,4-alpha-D-glucan transport via diffusion (extracellular to periplasm) irreversible, EC 2.4.1.161
   1,4-alpha-D-glucan [extracellular] → 1,4-alpha-D-glucan [periplasm]
   Genes: lamB

2. N-acetylneuraminate transport via diffusion (extracellular to periplasm)
   N-Acetylneuraminate [extracellular] ⇌ N-Acetylneuraminate [periplasm]
   Genes: nanC or ompF or ompC

3. adenosine transport via diffusion (extracellular to periplasm)
   Adenosine [extracellular] ⇌ Adenosine [periplasm]
   Genes: tsx

4. Adenosylcobalimin transport via ton system (extermal)
   H+ [periplasm] + Adenosylcobalamin [extracellular] → Adenosylcobalamin [periplasm] + H+ [cytoplasm]
   Genes: btuB and (tonB and exbD and exbB)

5. aerobactin secretion (to extracellular)
   H+ [periplasm] + aerobactin minus Fe3 [periplasm] → H+ [cytoplasm] + aerobactin minus Fe3 [extracellular]

6. aerobactin transport via ton system (extracellular)
   H+ [periplasm] + Aerobactin [extracellular] → H+ [cytoplasm] + Aerobactin [periplasm]

7. Cobinamide transport via ton system (extermal)
   H+ [periplasm] + Cobinamide [extracellular] → Cobinamide [periplasm] + H+ [cytoplasm]
   Genes: btuB and (tonB and exbD and exbB)

8. Cob(1)alamin transport via ton system (extermal)
   H+ [periplasm] + Cob(I)alamin [extracellular] → H+ [cytoplasm] + Cob(I)alamin [periplasm]
   Genes: btuB and (tonB and exbD and exbB)

9. Chloramphenicol transport via TolC system
   H+ [periplasm] + Chloramphenicol [periplasm] → Chloramphenicol [extracellular] + H+ [cytoplasm]
   Genes: (acrA and acrB and tolC) or (acrA and acrD and tolC)

10. Coprogen transport via ton system (extracellular)
   H+ [periplasm] + coprogen [extracellular] → H+ [cytoplasm] + coprogen [periplasm]
   Genes: fhuE and (tonB and exbD and exbB)

11. copper transport out via proton antiport
   Cu+ [cytoplasm] + H+ [extracellular] → Cu+ [extracellular] + H+ [cytoplasm]
   Genes: cusC and cusF and cusB and cusA

12. deoxyadenosine transport via diffusion (extracellular to periplasm)
   Deoxyadenosine [extracellular] ⇌ Deoxyadenosine [periplasm]
   Genes: tsx

13. deoxycytidine transport via diffusion (extracellular to periplasm)
   Deoxycytidine [extracellular] ⇌ Deoxycytidine [periplasm]
   Genes: tsx

14. Fatty acid (dodecanoate) transport via facilitated irreversible diffusion (extracellular to periplasm)
   Dodecanoate (n-C12:0) [extracellular] → Dodecanoate (n-C12:0) [periplasm]
   Genes: fadL

15. Doxorubicin transport via TolC system
   H+ [periplasm] + doxorubicin [periplasm] → doxorubicin [extracellular] + H+ [cytoplasm]
   Genes: (acrA and acrB and tolC) or (acrA and acrD and tolC)

16. deoxyuridine transport via diffusion (extracellular to periplasm)
   Deoxyuridine [extracellular] ⇌ Deoxyuridine [periplasm]
   Genes: tsx

17. ferric-dicitrate transport via ton system (extracellular)
   H+ [periplasm] + Fe(III)dicitrate [extracellular] → Fe(III)dicitrate [periplasm] + H+ [cytoplasm]
   Genes: fecA and (tonB and exbD and exbB)

18. ferric 2,3-dihydroxybenzoylserine transport via ton system (extracellular)
   H+ [periplasm] + ferric 2,3-dihydroxybenzoylserine [extracellular] → ferric 2,3-dihydroxybenzoylserine [periplasm] + H+ [cytoplasm]
   Genes: (fiu and (tonB and exbD and exbB)) or (cirA and (tonB and exbD and exbB))

19. Fe(III)hydroxamine transport via ton system (extracellular)
   H+ [periplasm] + Fe(III)hydroxamate [extracellular] → Fe(III)hydroxamate [periplasm] + H+ [cytoplasm]
   Genes: fhuA and (tonB and exbD and exbB)

20. ferrichrome transport via ton system (extracellular)
   H+ [periplasm] + Ferrichrome [extracellular] → Ferrichrome [periplasm] + H+ [cytoplasm]
   Genes: fhuA and (tonB and exbD and exbB)

21. Fe-enterobactin transport via ton system (extracellular)
   H+ [periplasm] + Fe-enterobactin [extracellular] → H+ [cytoplasm] + Fe-enterobactin [periplasm]
   Genes: fepA and (tonB and exbD and exbB)

22. ferroxamine transport via ton system (extracellular)
   H+ [periplasm] + ferroxamine [extracellular] → H+ [cytoplasm] + ferroxamine [periplasm]
   Genes: fhuA and (tonB and exbD and exbB)

23. Fusidic acid transport via TolC system
   H+ [periplasm] + fusidic acid [periplasm] → H+ [cytoplasm] + fusidic acid [extracellular]
   Genes: (acrA and acrB and tolC) or (acrA and acrD and tolC)

24. Guanine transport via diffusion (extracellular to periplasm)
   Guanine [extracellular] ⇌ Guanine [periplasm]
   Genes: tsx

25. Hexadecanoate transport via facilitated irreversible diffusion (extracellular to periplasm)
   Hexadecanoate (n-C16:0) [extracellular] → Hexadecanoate (n-C16:0) [periplasm]
   Genes: fadL

26. Hexadecenoate transport via facilitated irreversible diffusion (extracellular to periplasm)
   Hexadecenoate (n-C16:1) [extracellular] → Hexadecenoate (n-C16:1) [periplasm]
   Genes: fadL

27. inosine transport via diffusion (extracellular to periplasm)
   Inosine [extracellular] ⇌ Inosine [periplasm]
   Genes: tsx

28. maltohexaose transport via diffusion (extracellular to periplasm) irreversible
   Maltohexaose [extracellular] → Maltohexaose [periplasm]
   Genes: lamB

29. maltopentaoseMaltotriose transport via diffusion (extracellular to periplasm) irreversible
   Maltopentaose [extracellular] → Maltopentaose [periplasm]
   Genes: lamB

30. Maltotriose transport via diffusion (extracellular to periplasm) irreversible
   Maltotriose [extracellular] → Maltotriose [periplasm]
   Genes: lamB

31. maltotetraoseMaltotriose transport via diffusion (extracellular to periplasm) irreversible
   Maltotetraose [extracellular] → Maltotetraose [periplasm]
   Genes: lamB

32. maltoseMaltotriose transport via diffusion (extracellular to periplasm) irreversible
   Maltose [extracellular] → Maltose [periplasm]
   Genes: lamB

33. Minocycline transport via TolC system
   H+ [periplasm] + minocycline [periplasm] → minocycline [extracellular] + H+ [cytoplasm]
   Genes: (acrA and acrB and tolC) or (acrA and acrD and tolC)

34. myo-inositol phosphate transport via diffusion (extracellular to periplasm)
   myo-Inositol hexakisphosphate [extracellular] → myo-Inositol hexakisphosphate [periplasm]

35. Octadecanoate transport via facilitated irreversible diffusion (extracellular to periplasm)
   octadecanoate (n-C18:0) [extracellular] → octadecanoate (n-C18:0) [periplasm]
   Genes: fadL

36. Octadecenoate (n-C18:1) transport via facilitated irreversible diffusion (extracellular to periplasm)
   octadecenoate (n-C18:1) [extracellular] → octadecenoate (n-C18:1) [periplasm]
   Genes: fadL

37. protoheme transport irreversible out via diffusion (periplasm to extracellular)
   Protoheme [periplasm] → Protoheme [extracellular]

38. Tetradecanoate transport via facilitated irreversible diffusion (extracellular to periplasm)
   tetradecanoate (n-C14:0) [extracellular] → tetradecanoate (n-C14:0) [periplasm]
   Genes: fadL

39. Tetradecenoate transport via facilitated irreversible diffusion (extracellular to periplasm)
   tetradecenoate (n-C14:1) [extracellular] → tetradecenoate (n-C14:1) [periplasm]
   Genes: fadL

40. Tetracycline transport via TolC system
   H+ [periplasm] + tetracycline [periplasm] → H+ [cytoplasm] + tetracycline [extracellular]
   Genes: (acrA and acrB and tolC) or (acrA and acrD and tolC)

41. uridine transport via diffusion (extracellular to periplasm)
   Uridine [extracellular] ⇌ Uridine [periplasm]
   Genes: tsx

42. Novobiocin transport via diffusion (extracellular to periplasm)
   novobiocin [extracellular] ⇌ novobiocin [periplasm]
   Genes: none (spontaneous)

43. Novobiocin transport via TolC system
   H+ [periplasm] + novobiocin [periplasm] → novobiocin [extracellular] + H+ [cytoplasm]
   Genes: (acrA and acrB and tolC) or (acrA and acrD and tolC)

44. Rifampin transport via diffusion (extracellular to periplasm)
   rifampin [extracellular] ⇌ rifampin [periplasm]
   Genes: none (spontaneous)

45. Rifampin transport via TolC system
   H+ [periplasm] + rifampin [periplasm] → H+ [cytoplasm] + rifampin [extracellular]
   Genes: (acrA and acrB and tolC) or (acrA and acrD and tolC)

Genes: lamB, nanC, ompF, ompC, tsx, btuB, tonB, exbD, exbB, acrA, acrB, tolC, acrD, fhuE, cusC, cusF, cusB, cusA, fadL, fecA, fiu, cirA, fhuA, fepA